A KEGG organism pathway
Organism: Exiguobacterium sp. Helios (Prokaryotes > Bacteria > Bacilli > Exiguobacterium)
Derived from the reference map by orthology, which does not show that the pathway is active here.
Only part of this genome's gene assignments is listed here.

Reaction sequence 1 (genes listed for only part of it)
1) CO2 + D-Ribulose 1,5-bisphosphate => 3-Phospho-D-glycerate. Reaction R00024.
2) 3-Phospho-D-glycerate => 3-Phospho-D-glyceroyl phosphate. Reaction R01512.
3) 3-Phospho-D-glyceroyl phosphate => D-Glyceraldehyde 3-phosphate. D-Glyceraldehyde 3-phosphate + Orthophosphate + NAD+ <=> 3-Phospho-D-glyceroyl phosphate + NADH + H+ (R01061, EC 1.2.1.12). Catalysed by glyceraldehyde 3-phosphate dehydrogenase (phosphorylating): gap (HNY42_13765).
4) D-Glyceraldehyde 3-phosphate => Glycerone phosphate. Reaction R01015.
5) D-Glyceraldehyde 3-phosphate + Glycerone phosphate => D-Fructose 1,6-bisphosphate. D-Fructose 1,6-bisphosphate <=> Glycerone phosphate + D-Glyceraldehyde 3-phosphate (R01068, EC 4.1.2.13). Catalysed by fructose-bisphosphate aldolase, class II: fba (HNY42_15335).
6) D-Fructose 1,6-bisphosphate => D-Fructose 6-phosphate. D-Fructose 1,6-bisphosphate + H2O <=> D-Fructose 6-phosphate + Orthophosphate (R00762, EC 3.1.3.11). Catalysed by fructose-1,6-bisphosphatase II: glpX (HNY42_13380), glpX (HNY42_15320).
7) D-Fructose 6-phosphate + D-Glyceraldehyde 3-phosphate <=> D-Erythrose 4-phosphate + D-Xylulose 5-phosphate (R01067, EC 2.2.1.1). Catalysed by transketolase: tkt (HNY42_07055).
8) D-Erythrose 4-phosphate + Glycerone phosphate => Sedoheptulose 1,7-bisphosphate. Sedoheptulose 1,7-bisphosphate <=> Glycerone phosphate + D-Erythrose 4-phosphate (R01829, EC 4.1.2.13). Catalysed by fructose-bisphosphate aldolase, class II: fba.
9) From the product of step 7: D-Erythrose 4-phosphate + D-Fructose 6-phosphate => Sedoheptulose 7-phosphate + D-Glyceraldehyde 3-phosphate. Sedoheptulose 7-phosphate + D-Glyceraldehyde 3-phosphate <=> D-Erythrose 4-phosphate + D-Fructose 6-phosphate (R08575, EC 2.2.1.2). Catalysed by transaldolase: fsa (HNY42_15330).
10) From the product of step 8: Sedoheptulose 1,7-bisphosphate => Sedoheptulose 7-phosphate. Reaction R01845.
11) Sedoheptulose 7-phosphate + D-Glyceraldehyde 3-phosphate <=> D-Ribose 5-phosphate + D-Xylulose 5-phosphate (R01641, EC 2.2.1.1). Catalysed by transketolase: tkt.
12) D-Ribose 5-phosphate <=> D-Ribulose 5-phosphate (R01056, EC 5.3.1.6). Catalysed by ribose 5-phosphate isomerase A: rpiA (HNY42_07385); ribose 5-phosphate isomerase B: rpiB (HNY42_15160).
13) From the product of step 11: D-Xylulose 5-phosphate => D-Ribulose 5-phosphate. Reaction R01529.
14) D-Ribulose 5-phosphate => D-Ribulose 1,5-bisphosphate. Reaction R01523.

Further reactions
* Oxaloacetate => (S)-Malate. (S)-Malate + NAD+ <=> Oxaloacetate + NADH + H+ (R00342, EC 1.1.1.37). Catalysed by malate dehydrogenase: mdh (HNY42_12805).
* Oxaloacetate => Phosphoenolpyruvate. ATP + Oxaloacetate <=> ADP + Phosphoenolpyruvate + CO2 (R00341, EC 4.1.1.49). Catalysed by phosphoenolpyruvate carboxykinase (ATP): pckA (HNY42_13180).

The pathway described above: Carbon fixation in photosynthetic organisms - Exiguobacterium sp. Helios
KEGG pathway exh00710
Class: Metabolism > Energy metabolism
